One subsystem of carve_Btheta (inestm28/BioinformaticsDissertation2022), a genome-scale metabolic model of an organism or community that the file does not name: 104 reactions and 60 genes.
The model file names no subsystems; reactions are grouped by the subsystem or pathway that their identifiers have in BiGG, VMH, KEGG or MetaCyc, so a group may be only a fragment of its pathway.

reaction | equation | compartment | EC | gene rule | PMID
Adenylate kinase | AMP + ATP <=> 2 ADP | cytosol | 2.7.4.3 | WP_008760056.1 | -
Adentylate kinase (GTP) | AMP + GTP <=> ADP + GDP | cytosol | 2.7.4.10, 2.7.4.4 | WP_008760056.1 or WP_048695834.1 | -
Adenylate cyclase | ATP => CAMP + Diphosphate | cytosol | 4.6.1.1 | WP_008765472.1 or WP_011108469.1 | -
3',5'-cyclic-nucleotide phosphodiesterase | CAMP + H2O => AMP + H+ | cytosol | 3.1.4.17, 3.1.4.53 | WP_008759882.1 | -
ADPribose diphosphatase | ADPribose + H2O => AMP + 2 H+ + Alpha-D-Ribose 5-phosphate | cytosol | 3.6.1.13 | WP_008760645.1 or WP_172461662.1 | -
AMP nucleosidase | AMP + H2O => Adenine + Alpha-D-Ribose 5-phosphate | cytosol | 3.2.2.4 | WP_008761555.1 | -
Adenine phosphoribosyltransferase | Adenine + 5-Phospho-alpha-D-ribose 1-diphosphate => AMP + Diphosphate | cytosol | 2.4.2.7, 2.4.2.8 | WP_008762874.1 | -
Purine-nucleoside phosphorylase (Adenosine) | Adenosine + Phosphate <=> Adenine + Alpha-D-Ribose 1-phosphate | cytosol | 2.4.2.1 | WP_008761225.1 or WP_008764707.1 | -
Purine-nucleoside phosphorylase (Deoxyadenosine) | Deoxyadenosine + Phosphate <=> 2-Deoxy-D-ribose 1-phosphate + Adenine | cytosol | 2.4.2.1 | WP_008761225.1 or WP_008764707.1 | -
Deoxyuridine phosphorylase | Deoxyuridine + Phosphate <=> 2-Deoxy-D-ribose 1-phosphate + Uracil | cytosol | 2.4.2.1, 2.4.2.2, 2.4.2.3, 2.4.2.4 | WP_008761225.1 | -
Purine-nucleoside phosphorylase (Deoxyguanosine) | Deoxyguanosine + Phosphate <=> 2-Deoxy-D-ribose 1-phosphate + Guanine | cytosol | 2.4.2.1, 2.4.2.4 | WP_008761225.1 or WP_008764707.1 | -
Purine-nucleoside phosphorylase (Deoxyinosine) | Deoxyinosine + Phosphate <=> 2-Deoxy-D-ribose 1-phosphate + Hypoxanthine | cytosol | 2.4.2.1, 2.4.2.4 | WP_008761225.1 or WP_008764707.1 | -
Hypoxanthine phosphoribosyltransferase (Hypoxanthine) | Hypoxanthine + 5-Phospho-alpha-D-ribose 1-diphosphate => IMP + Diphosphate | cytosol | 2.4.2.8 | WP_008760055.1 | -
5'-nucleotidase (IMP) | H2O + IMP => Inosine + Phosphate | cytosol | 3.1.3.5, 3.1.3.99 | WP_008763633.1 | -
Purine-nucleoside phosphorylase (Inosine) | Inosine + Phosphate <=> Hypoxanthine + Alpha-D-Ribose 1-phosphate | cytosol | 2.4.2.1, 2.4.2.15 | WP_008761225.1 or WP_008764707.1 | -
Purine-nucleoside phosphorylase (Guanosine) | Guanosine + Phosphate <=> Guanine + Alpha-D-Ribose 1-phosphate | cytosol | 2.4.2.1, 2.4.2.15 | WP_008761225.1 or WP_008764707.1 | -
Guanine deaminase | Guanine + H2O + H+ => Ammonium + Xanthine | cytosol | 3.5.4.3 | WP_008760614.1 | -
Purine-nucleoside phosphorylase (Xanthosine) | Phosphate + Xanthosine <=> Alpha-D-Ribose 1-phosphate + Xanthine | cytosol | 2.4.2.-, 2.4.2.1 | WP_008761225.1 or WP_008764707.1 | -
Xanthine phosphoribosyltransferase | 5-Phospho-alpha-D-ribose 1-diphosphate + Xanthine => Diphosphate + Xanthosine 5'-phosphate | cytosol | 2.4.2.22, 2.4.2.8 | WP_008760055.1 or WP_008760704.1 | -
5'-nucleotidase (XMP) | H2O + Xanthosine 5'-phosphate => Phosphate + Xanthosine | cytosol | 3.1.3.5 | WP_008763633.1 or WP_011107667.1 | -
Guanine phosphoribosyltransferase | Guanine + 5-Phospho-alpha-D-ribose 1-diphosphate => GMP + Diphosphate | cytosol | 2.4.2.22, 2.4.2.7, 2.4.2.8 | WP_008760055.1 | -
Guanylate kinase (GMP:ATP) | ATP + GMP <=> ADP + GDP | cytosol | 2.7.4.8 | WP_048695834.1 | -
5'-nucleotidase (GMP) | GMP + H2O => Guanosine + Phosphate | cytosol | 3.1.3.5 | WP_008763633.1 or WP_011107667.1 | -
Uracil phosphoribosyltransferase | 5-Phospho-alpha-D-ribose 1-diphosphate + Uracil => Diphosphate + UMP | cytosol | 2.4.2.9 | WP_008761972.1 | -
5'-nucleotidase (UMP) | H2O + UMP => Phosphate + Uridine | cytosol | 3.1.3.5 | WP_008763633.1 or WP_011107667.1 or WP_011108200.1 | -
Uridine kinase  ATPUridine | ATP + Uridine => ADP + H+ + UMP | cytosol | 2.7.1.213, 2.7.1.48 | WP_008763594.1 or WP_011107155.1 | -
UMP kinase | ATP + UMP <=> ADP + UDP | cytosol | 2.7.4.14, 2.7.4.22, 2.7.4.4 | WP_008759596.1 or WP_008761050.1 or WP_008764495.1 | -
Uridine kinase (GTP:Uridine) | GTP + Uridine => GDP + H+ + UMP | cytosol | 2.7.1.48 | WP_008763594.1 or WP_011107155.1 | -
Ap4A synthetase | 2 ATP + H+ => P1,P4-Bis(5'-adenosyl) tetraphosphate + Diphosphate | cytosol | 2.7.7 | WP_008759776.1 | -
Ap4A hydrolase | P1,P4-Bis(5'-adenosyl) tetraphosphate + H2O => 2 ADP + 2 H+ | cytosol | 3.6.1.41 | - | -
ATP amine hydrolysis (spontaneous) | ATP + H2O + H+ => ITP + Ammonium | cytosol | 3.5.4.17, 3.5.4.18 | none (spontaneous) | -
Adentylate kinase (ITP) | AMP + ITP <=> ADP + IDP | cytosol | - | WP_008760056.1 | -
Nucleoside-triphosphatase (ITP) | H2O + ITP => H+ + IDP + Phosphate | cytosol | 3.6.1.5 | WP_008764015.1 | -
Nucleoside triphosphate pyrophosphorylase (itp) | H2O + ITP => H+ + IMP + Diphosphate | cytosol | 3.6.1.-, 3.6.1.8, 3.6.1.9 | WP_011109215.1 | -
Cytosine deaminase | Cytosine + H2O + H+ => Ammonium + Uracil | cytosol | 3.5.4.1 | WP_008759603.1 | -
Cytidylate kinase (CMP) | ATP + CMP <=> ADP + CDP | cytosol | 2.7.4.14, 2.7.4.25 | WP_008761050.1 or WP_008764495.1 | -
Nucleoside-diphosphate kinase (ATP:CDP) | ATP + CDP <=> ADP + CTP | cytosol | 2.7.4.6 | WP_008760056.1 or WP_008760845.1 | -
Nucleoside-triphosphatase (CTP) | CTP + H2O => CDP + H+ + Phosphate | cytosol | 3.6.1.15, 3.6.1.5 | WP_008764015.1 or WP_011108650.1 | -
Pyruvate kinase(4) | CDP + H+ + Phosphoenolpyruvate => CTP + Pyruvate | cytosol | 2.7.1.40 | WP_008761922.1 | -
Nucleoside triphosphate pyrophosphorylase (ctp) | CTP + H2O => CMP + H+ + Diphosphate | cytosol | 3.6.1.65, 3.6.1.8, 3.6.1.9 | WP_011109215.1 | -
Ribonucleoside triphosphate reductase  CTP | CTP + Reduced thioredoxin => DCTP + H2O + Oxidized thioredoxin | cytosol | 1.17.4.2 | WP_008761158.1 or WP_011108083.1 | -
DCTP deaminase | DCTP + H2O + H+ => DUTP + Ammonium | cytosol | 3.5.4.13 | WP_008759937.1 | -
DUTP diphosphatase | DUTP + H2O => DUMP + H+ + Diphosphate | cytosol | 3.6.1.-, 3.6.1.23, 3.6.1.9 | WP_008767650.1 or WP_011109215.1 | -
5'-nucleotidase (dUMP) | DUMP + H2O => Deoxyuridine + Phosphate | cytosol | 3.1.3.5, 3.1.3.89 | WP_011107667.1 or WP_011108200.1 | -
Deoxyuridine kinase (ATP:Deoxyuridine) | ATP + Deoxyuridine => ADP + DUMP + H+ | cytosol | 2.7.1.145, 2.7.1.21 | WP_008763837.1 | -
Thymidylate synthase | DUMP + 5,10-Methylenetetrahydrofolate => 7,8-Dihydrofolate + DTMP | cytosol | 2.1.1.45 | WP_008761063.1 | -
DTMP kinase | ATP + DTMP <=> ADP + DTDP | cytosol | 2.7.4.12, 2.7.4.13, 2.7.4.9 | - | -
Nucleoside-diphosphate kinase (ATP:dTDP) | ATP + DTDP <=> ADP + DTTP | cytosol | 2.7.4.6 | WP_008760056.1 or WP_008760845.1 | -
Nucleoside triphosphate pyrophosphorylase (dttp) | DTTP + H2O => DTMP + H+ + Diphosphate | cytosol | 3.6.1.19, 3.6.1.9 | WP_011107938.1 or WP_011109215.1 | -
5'-nucleotidase (dTMP) | DTMP + H2O => Phosphate + Thymidine | cytosol | 3.1.3.35, 3.1.3.5, 3.1.3.89 | WP_011107667.1 or WP_011108200.1 | -
Thymidine kinase (ATP:thymidine) | ATP + Thymidine => ADP + DTMP + H+ | cytosol | 2.7.1.145, 2.7.1.21 | WP_008763837.1 | -
Nucleoside-diphosphate kinase (ATP:dUDP) | ATP + DUDP <=> ADP + DUTP | cytosol | 2.7.4.6 | WP_008760056.1 or WP_008760845.1 | -
Nucleoside-diphosphate kinase (ATP:dCDP) | ATP + DCDP <=> ADP + DCTP | cytosol | 2.7.4.6 | WP_008760056.1 or WP_008760845.1 | -
Nucleoside triphosphate pyrophosphorylase (dctp) | DCTP + H2O => DCMP + H+ + Diphosphate | cytosol | 3.6.1.12, 3.6.1.65, 3.6.1.9 | WP_011109215.1 | -
Cytidylate kinase (dCMP) | ATP + DCMP <=> ADP + DCDP | cytosol | 2.7.4.13, 2.7.4.14, 2.7.4.25 | WP_008761050.1 | -
5'-nucleotidase (dCMP) | DCMP + H2O => Deoxycytidine + Phosphate | cytosol | 3.1.3.5, 3.1.3.89 | WP_011107667.1 | -
Deoxycytidine deaminase | Deoxycytidine + H2O + H+ => Deoxyuridine + Ammonium | cytosol | 3.5.4.5 | WP_008759937.1 or WP_008762228.1 | -
Ribonucleoside-triphosphate reductase (CTP) (flavodoxin) | CTP + Flavodoxin (reduced) - obsolete => DCTP + Flavodoxin (oxidized) - obsolete + H2O | cytosol | - | WP_008765037.1 or WP_011108083.1 or (WP_008765037.1 and WP_011108083.1) | -
Ribonucleoside-diphosphate reductase (CDP) | CDP + Reduced thioredoxin => DCDP + H2O + Oxidized thioredoxin | cytosol | 1.17.4.1 | WP_008759608.1 or WP_008760534.1 or WP_008761158.1 or WP_008762320.1 or WP_008762996.1 or WP_008766216.1 or WP_105100225.1 | -
Diguanylate cyclase | 2 GTP => Cyclic diguanosine monophosphate + 2 Diphosphate | cytosol | - | WP_008761359.1 or WP_008762735.1 or WP_011108531.1 or WP_172461661.1 | -
GTP amine hydrolysis (spontaneous) | GTP + H2O + H+ => Ammonium + XTP | cytosol | - | none (spontaneous) | -
Guanylate cyclase | GTP => 3',5'-Cyclic GMP + Diphosphate | cytosol | 4.6.1.1, 4.6.1.2 | WP_011108469.1 | -
3',5'-cyclic-nucleotide phosphodiesterase | 3',5'-Cyclic GMP + H2O => GMP + H+ | cytosol | 3.1.4.17, 3.1.4.35 | WP_008759882.1 | -
Linear diguanylate phosphodiesterase | 5-Phosphoguanylyl(3->5)guanosine + H2O => 2 GMP + H+ | cytosol | - | - | -
Nucleoside-diphosphate kinase (ATP:GDP) | ATP + GDP <=> ADP + GTP | cytosol | 2.7.4.6 | WP_008760056.1 or WP_008760845.1 | -
Nucleoside-diphosphate kinase (ATP:UDP) | ATP + UDP <=> ADP + UTP | cytosol | 2.7.4.6 | WP_008760056.1 or WP_008760845.1 | -
Nucleoside triphosphate pyrophosphorylase (utp) | H2O + UTP => H+ + Diphosphate + UMP | cytosol | 3.6.1.8, 3.6.1.9 | WP_011107938.1 or WP_011109215.1 | -
Ribonucleoside triphosphate reductase  UTP | Reduced thioredoxin + UTP => DUTP + H2O + Oxidized thioredoxin | cytosol | 1.17.4.2 | WP_008761158.1 or WP_011108083.1 | -
Ribonucleoside-triphosphate reductase (UTP) (flavodoxin) | Flavodoxin (reduced) - obsolete + UTP => DUTP + Flavodoxin (oxidized) - obsolete + H2O | cytosol | - | WP_008765037.1 or WP_011108083.1 or (WP_008765037.1 and WP_011108083.1) | -
Nicotinate-nucleotide adenylyltransferase | ATP + H+ + Nicotinate D-ribonucleotide <=> Deamino-NAD+ + Diphosphate | cytosol | 2.7.7.1, 2.7.7.18 | WP_008761100.1 or WP_011108496.1 | -
5'-nucleotidase (CMP) | CMP + H2O => Cytidine + Phosphate | cytosol | 3.1.3.5, 3.1.3.91 | WP_008763633.1 or WP_011107667.1 | -
Cytidine deaminase | Cytidine + H2O + H+ => Ammonium + Uridine | cytosol | 3.5.4.5 | WP_008762228.1 | -
ATP:cytidine 5'-phosphotransferase | ATP + Cytidine => ADP + CMP + H+ | cytosol | 2.7.1.213, 2.7.1.48 | WP_008763594.1 or WP_011107155.1 | -
Cytidine kinase (GTP) | Cytidine + GTP => CMP + GDP + H+ | cytosol | 2.7.1.213, 2.7.1.48 | WP_008763594.1 or WP_011107155.1 | -
5'-nucleotidase (AMP) | AMP + H2O => Adenosine + Phosphate | cytosol | 3.1.3.5 | WP_008763633.1 or WP_011107667.1 | -
Adenosine deaminase | Adenosine + H2O + H+ => Inosine + Ammonium | cytosol | 3.5.4.4 | WP_008759603.1 | -
Adenosine kinase | Adenosine + ATP => ADP + AMP + H+ | cytosol | 2.7.1.20, 2.7.1.74 | WP_008760056.1 or WP_008762527.1 or WP_011108486.1 | -
Nucleoside-triphosphatase (GTP) | GTP + H2O => GDP + H+ + Phosphate | cytosol | 3.6.1.15, 3.6.1.5, 3.6.5.1, 3.6.5.2, 3.6.5.3, 3.6.5.4, 3.6.5.5, 3.6.5.6 | WP_008759581.1 or WP_008760933.1 or WP_008762033.1 or WP_008764015.1 or WP_011108813.1 or (WP_008762026.1 and WP_008762033.1 and WP_008763951.1) | -
Nucleoside triphosphate pyrophosphorylase (gtp) | GTP + H2O => GMP + H+ + Diphosphate | cytosol | 3.6.1.-, 3.6.1.8, 3.6.1.9 | WP_011109215.1 | -
Nucleoside triphosphate pyrophosphorylase (atp) | ATP + H2O => AMP + H+ + Diphosphate | cytosol | 3.6.1.8, 3.6.1.9 | WP_011109215.1 | -
Nucleoside triphosphate tripolyhydrolase | GTP + H2O => Guanosine + Inorganic triphosphate | cytosol | - | WP_011108842.1 | -
Pyruvate kinase(2) | H+ + Phosphoenolpyruvate + UDP => Pyruvate + UTP | cytosol | 2.7.1.40 | WP_008761922.1 | -
Pyruvate kinase(3) | GDP + H+ + Phosphoenolpyruvate => GTP + Pyruvate | cytosol | 2.7.1.40 | WP_008761922.1 | -
Ribonucleoside-diphosphate reductase (ADP) | ADP + Reduced thioredoxin => DADP + H2O + Oxidized thioredoxin | cytosol | 1.17.4.1 | WP_008759608.1 or WP_008760534.1 or WP_008761158.1 or WP_008762320.1 or WP_008762996.1 or WP_008766216.1 or WP_105100225.1 | -
Deoxyadenylate kinase | ATP + DAMP <=> ADP + DADP | cytosol | 2.7.4.11, 2.7.4.13, 2.7.4.3 | WP_008760056.1 | -
Nucleoside-diphosphate kinase (ATP:dADP) | ATP + DADP <=> ADP + DATP | cytosol | 2.7.4.6 | WP_008760056.1 or WP_008760845.1 | -
DATP amine hydrolysis (spontaneous) | DATP + H2O + H+ => DITP(4-) + Ammonium | cytosol | - | none (spontaneous) | -
Nucleoside-triphosphatase (dITP) | DITP(4-) + H2O => DIDP; 2'-deoxyinosine-5'-diphosphate(3-) + H+ + Phosphate | cytosol | - | WP_011108650.1 | -
Nucleoside triphosphate pyrophosphorylase (ditp) | DITP(4-) + H2O => DIMP C10H12N4O7P + H+ + Diphosphate | cytosol | 3.6.1.-, 3.6.1.66 | WP_011109215.1 | -
5'-nucleotidase (dIMP) | DIMP C10H12N4O7P + H2O => Deoxyinosine + Phosphate | cytosol | - | - | -
Nucleoside triphosphate pyrophosphorylase (datp) | DATP + H2O => DAMP + H+ + Diphosphate | cytosol | 3.6.1.19, 3.6.1.9 | WP_011109215.1 | -
5'-nucleotidase (dAMP) | DAMP + H2O => Deoxyadenosine + Phosphate | cytosol | 3.1.3.5, 3.1.3.89 | WP_008763633.1 or WP_011107667.1 | -
Deoxyadenosine deaminase | Deoxyadenosine + H2O + H+ => Deoxyinosine + Ammonium | cytosol | 3.5.4.4 | WP_008759603.1 | -
Ribonucleoside-diphosphate reductase (GDP) | GDP + Reduced thioredoxin => DGDP + H2O + Oxidized thioredoxin | cytosol | 1.17.4.1 | WP_008759608.1 or WP_008760534.1 or WP_008761158.1 or WP_008762320.1 or WP_008762996.1 or WP_008766216.1 or WP_105100225.1 | -
Deoxyguanylate kinase (dGMP:ATP) | ATP + DGMP <=> ADP + DGDP | cytosol | 2.7.4.12, 2.7.4.13, 2.7.4.8 | WP_048695834.1 | -
Nucleoside-diphosphate kinase (ATP:dGDP) | ATP + DGDP <=> ADP + DGTP | cytosol | 2.7.4.6 | WP_008760056.1 or WP_008760845.1 | -
Nucleoside triphosphate pyrophosphorylase (dgtp) | DGTP + H2O => DGMP + H+ + Diphosphate | cytosol | 3.6.1.-, 3.6.1.19, 3.6.1.9 | WP_011109215.1 | -
5'-nucleotidase (dGMP) | DGMP + H2O => Deoxyguanosine + Phosphate | cytosol | 3.1.3.5, 3.1.3.89 | WP_008763633.1 or WP_011107667.1 | -
Nucleoside triphosphate tripolyhydrolase | DGTP + H2O => Deoxyguanosine + Inorganic triphosphate | cytosol | 3.1.5.1 | WP_011108842.1 | -
Ribonucleoside-diphosphate reductase (UDP) | Reduced thioredoxin + UDP => DUDP + H2O + Oxidized thioredoxin | cytosol | 1.17.4.1 | WP_008759608.1 or WP_008760534.1 or WP_008761158.1 or WP_008762320.1 or WP_008762996.1 or WP_008766216.1 or WP_105100225.1 | -
Ribonucleoside triphosphate reductase  ATP | ATP + Reduced thioredoxin => DATP + H2O + Oxidized thioredoxin | cytosol | 1.17.4.2 | WP_008761158.1 or WP_011108083.1 | -
Ribonucleoside-triphosphate reductase (ATP) (flavodoxin) | ATP + Flavodoxin (reduced) - obsolete => DATP + Flavodoxin (oxidized) - obsolete + H2O | cytosol | - | WP_008765037.1 or WP_011108083.1 or (WP_008765037.1 and WP_011108083.1) | -
Ribonucleoside triphosphate reductase  GTP | GTP + Reduced thioredoxin => DGTP + H2O + Oxidized thioredoxin | cytosol | 1.17.4.2 | WP_008761158.1 or WP_011108083.1 | -
Ribonucleoside-triphosphate reductase (GTP) (flavodoxin) | Flavodoxin (reduced) - obsolete + GTP => DGTP + Flavodoxin (oxidized) - obsolete + H2O | cytosol | - | WP_008765037.1 or WP_011108083.1 or (WP_008765037.1 and WP_011108083.1) | -

Subsystem: Nucleotide Salvage Pathway